Beta-alanine metabolism in Streptococcus agalactiae GB00003
Subsystem of AGORA2 Streptococcus agalactiae GB00003, a genome-scale metabolic model of Streptococcus agalactiae GB00003, version 2.01. It holds 7 reactions and 11 genes.

reaction | equation | compartment | EC | gene rule | PMID
Aminobutyraldehyde Dehydrogenase | 4-Aminobutanal + Water + Nicotinamide adenine dinucleotide => 4-Aminobutanoate + 2 proton + Nicotinamide adenine dinucleotide - reduced | cytosol | 1.2.1.-, 1.2.1.19, 1.2.1.3 | WP_000323650.1 or (WP_000542450.1 or SAG0301_RS112525) | -
4-Aminobutyraldehyde:nad[c]+ oxidoreductase | 4-Aminobutanal + Water + Nicotinamide adenine dinucleotide phosphate <=> 4-Aminobutanoate + 2 proton + Nicotinamide adenine dinucleotide phosphate - reduced | cytosol | 1.2.1.3 | WP_000323650.1 | -
beta-Alanyl-CoA cmmonia-lyase | beta-Alanyl-CoA <=> proton + Ammonium + acryloyl-CoA(4-) | cytosol | - | SAG0301_RS119580 or WP_000164574.1 | -
beta-Alanyl-N(pai)-methyl-L-histidine hydrolase | Anserine + Water <=> 3-Methylhistidine + beta-alanine | cytosol | - | SAG0301_RS114095 | -
N-(D-1-carboxyethyl)-beta-alanine:NAD+ oxidoreductase(beta-alanine-forming) | beta-Alanopine + Water + Nicotinamide adenine dinucleotide <=> beta-alanine + proton + Nicotinamide adenine dinucleotide - reduced + Pyruvate | cytosol | - | WP_000358401.1 or QOR44_RS06445 or SAG0301_RS119390 | -
N-Acetyl-beta-alanine amidohydrolase | Water + N-Acetyl-beta-alanine <=> Acetate + beta-alanine | cytosol | - | SAG0301_RS116660 or nagA | -
Beta-Aminopropion Aldehyde:NAD+ Oxidoreductase | beta-Aminopropion aldehyde + Water + Nicotinamide adenine dinucleotide => beta-alanine + 2 proton + Nicotinamide adenine dinucleotide - reduced | cytosol | - | WP_000323650.1 | -

Genes: WP_000323650.1, WP_000542450.1, SAG0301_RS112525, SAG0301_RS119580, WP_000164574.1, SAG0301_RS114095, WP_000358401.1, QOR44_RS06445, SAG0301_RS119390, SAG0301_RS116660, nagA